Eicosanoid metabolism in Homo sapiens
Subsystem of blankName (saracardoso/Metabolic_Models), a genome-scale metabolic model of Homo sapiens. It holds 30 reactions and 32 genes.

- arachidonate + O2 => 12(R)-HPETE in the cytosol. MAR08545 (EC 1.13.11.-), encoded by ALOX12B.
- (13E)-11alpha-hydroxy-9,15-dioxoprost-13-enoate + H+ + NADPH <=> NADP+ + prostaglandin E1 in the cytosol. MAR08546, encoded by DHRS4 or CBR1 or CBR3.
- H2O + leukotriene C4 <=> glycine + leukotriene F4 in the cytosol. MAR08547, no gene assigned.
- H2O + LTD4 <=> glycine + leukotriene E4 in the cytosol. MAR08552, no gene assigned.
- H2O + leukotriene F4 <=> glutamate + leukotriene E4 in the cytosol. MAR08549, no gene assigned.
- GSH + leukotriene A4 => leukotriene C4 in the endoplasmic reticulum. MAR08550 (EC 4.4.1.20), encoded by LTC4S. Closed in the default model.
- H2O + leukotriene C4 => glutamate + LTD4 in the endoplasmic reticulum. MAR08548 (EC 2.3.2.2), encoded by GGT5 or GGT1 or GGTLC2 or GGT7 or GGT2P or GGTLC1 or GGT6. Closed in the default model.
- arachidonate + H+ + NADPH + O2 => 12-hydroxy-arachidonate + H2O + NADP+ in the endoplasmic reticulum. MAR08554 (EC 1.14.14.1), encoded by CYP2F1.
- arachidonate + H+ + NADPH + O2 => 18-hydroxy-arachidonate + H2O + NADP+ in the endoplasmic reticulum. MAR08555 (EC 1.14.14.1), encoded by CYP4F8.
- arachidonate + H+ + NADPH + O2 => 10-HETE + H2O + NADP+ in the endoplasmic reticulum. MAR08556 (EC 1.14.14.1), encoded by CYP4F12.
- arachidonate + H+ + NADPH + 2 O2 => H2O + NADP+ + prostaglandin H2 in the cytosol. MAR08557 (EC 1.14.99.1), encoded by PTGS2 or PTGS1.
- arachidonate + H+ + NADPH + 2 O2 => H2O + NADP+ + prostaglandin H2 in the endoplasmic reticulum. MAR08558 (EC 1.14.99.1), encoded by PTGS2 or PTGS1.
- prostaglandin E2 <=> prostaglandin H2 in the endoplasmic reticulum. MAR08560 (EC 5.3.99.3), encoded by PTGES3 or PTGES2 or PTGES.
- prostaglandin D2 => prostaglandin H2 in the endoplasmic reticulum. MAR08559 (EC 5.3.99.2), encoded by PTGDS or HPGDS. Closed in the default model.
- 20-OH-LTB4 + O2 => 20-COOH-LTB4 + H+ + H2O in the endoplasmic reticulum. MAR08561, no gene assigned. Closed in the default model.
- 20-OH-LTB4 + NADPH + 1.5 O2 => 20-COOH-LTB4 + 2 H2O + NADP+ in the endoplasmic reticulum. Cytochrome P450 Leukotriene B4, no gene assigned. PMID 11160764, 2172735, 3001504. Closed in the default model.
- prostaglandin E2 => H2O + prostaglandin A2 in the mitochondria. RE2078M, no gene assigned. PMID 10200320, 234423. Closed in the default model.
- 6,7-dihydro-5-oxo-12-epi-LTB4 + ATP + CoA <=> 5-oxo-12(R)-hydroxy-eicosa-(8E,10E,14Z)-trienoyl-CoA + AMP + PPi in the mitochondria. Long-Chain-Fatty-Acid- Coenzyme A Ligase (EC 6.2.1.3), encoded by ACSL4 or ACSL3 or ACSL1 or ACSL6 or ACSL5. PMID 9784915.
- 6,7-dihydro-5-oxo-12-epi-LTB4 + ATP + CoA => 5-oxo-12(R)-hydroxy-eicosa-(8E,10E,14Z)-trienoyl-CoA + AMP + PPi in the endoplasmic reticulum. Long-Chain-Fatty-Acid- Coenzyme A Ligase (EC 6.2.1.3), encoded by ACSL4 or ACSL3 or SLC27A2 or ACSL1 or ACSL6 or ACSL5. PMID 9784915. Closed in the default model.
- 6,7-dihydro-5-oxo-12-epi-LTB4 + ATP + CoA <=> 5-oxo-12(R)-hydroxy-eicosa-(8E,10E,14Z)-trienoyl-CoA + AMP + PPi in the peroxisome. Long-Chain-Fatty-Acid- Coenzyme A Ligase (EC 6.2.1.3), encoded by ACSL4 or ACSL3 or SLC27A2 or ACSL1 or ACSL6 or ACSL5. PMID 9784915.
- prostaglandin J2 => delta-12-prostaglandin J2 in the endoplasmic reticulum. RE3421R, no gene assigned. PMID 11786541, 8521498. Closed in the default model.
- 10,11-dihydro-12-epi-LTB4 + H+ + NADPH + O2 => 20-OH-10,11-dihydro-LTB4 + H2O + NADP+ in the cytosol. Leukotriene-B4 20-Monooxygenase (EC 1.14.13.30), no gene assigned. PMID 8244977, 9862787. Closed in the default model.
- H+ + NADPH + O2 + 10,11-dihydro-12-epi-LTB4 => 20-OH-10,11-dihydro-LTB4 + H2O + NADP+ in the endoplasmic reticulum. Leukotriene-B4 20-Monooxygenase (EC 1.14.13.30), encoded by CYP4F22 or CYP4F2 or CYP4F3. PMID 8244977, 9862787. Closed in the default model.
- 10,11-dihydro-12-epi-LTB4 + ATP + CoA <=> 10,11-dihydro-LTB4-CoA + AMP + PPi in the mitochondria. Long-Chain-Fatty-Acid- Coenzyme A Ligase (EC 6.2.1.3), encoded by ACSL4 or ACSL3 or ACSL1 or ACSL6 or ACSL5. PMID 9784915.
- ATP + CoA + 10,11-dihydro-12-epi-LTB4 => 10,11-dihydro-LTB4-CoA + AMP + PPi in the endoplasmic reticulum. Long-Chain-Fatty-Acid- Coenzyme A Ligase (EC 6.2.1.3), encoded by ACSL4 or ACSL3 or SLC27A2 or ACSL1 or ACSL6 or ACSL5. PMID 9784915. Closed in the default model.
- 10,11-dihydro-12-epi-LTB4 + ATP + CoA <=> 10,11-dihydro-LTB4-CoA + AMP + PPi in the peroxisome. Long-Chain-Fatty-Acid- Coenzyme A Ligase (EC 6.2.1.3), encoded by ACSL4 or ACSL3 or SLC27A2 or ACSL1 or ACSL6 or ACSL5. PMID 9784915.
- 3 arachidonate + 5 H+ + 5 O2- => 3 12-peroxy-(5Z,8Z,10E,14Z)-eicosatetraenoate + 4 H2O in the cytosol. RE3452C, no gene assigned. PMID 2123555.
- 15(S)-HPETE <=> 15(S)-HEPE + H2O in the cytosol. RE3490C (EC 3.1.2.2), no gene assigned. PMID 11034610.
- NAD+ + prostaglandin F2alpha <=> H+ + NADH + 15-Keto-Prostaglandin F2A in the cytosol. Formation of 15-Keto-Prostaglandin F2A (EC 1.1.1.141, 1.1.1.196), encoded by HPGD. PMID 21962087.
- H2O + thromboxane A2 => thromboxane B2 in the cytosol. Formation of Thromboxane B2, no gene assigned. PMID 21962087. Closed in the default model.